C5-Branched dibasic acid metabolism in Parvularcula bermudensis (strain ATCC BAA-594 / HTCC2503 / KCTC 12087)
Subsystem of Path2Models BMID000000141572, a genome-scale metabolic model of Parvularcula bermudensis (strain ATCC BAA-594 / HTCC2503 / KCTC 12087). It holds 5 reactions and 11 genes.
The model assigns no subsystems; reactions are grouped by the KEGG pathway of their KEGG reaction, so a group may be only a fragment of its pathway. Arrows are two-way because the pipeline did not curate directions.

1. R03898, EC 4.2.1.35
   H2O + citraconate(2-) <=> D-erythro-3-methylmalate(2-)  (intracellular)
   Genes: PB2503_06297 or PB2503_06302

2. (2R,3S)-3-methylmalate:NAD+ oxidoreductase, EC 1.1.1.85, 1.1.1.n5
   NADH(2-) + CO(2) + 2-oxobutanoate <=> D-erythro-3-methylmalate(2-) + NAD(+)  (intracellular)
   Genes: PB2503_06292

3. (R)-2-Methylmalate hydro-lyase, EC 4.2.1.35
   H2O + citraconate(2-) <=> D-citramalate(2-)  (intracellular)
   Genes: PB2503_06297 or PB2503_06302

4. pyruvate:pyruvate acetaldehydetransferase (decarboxylating), EC 2.2.1.6, 4.1.3.18
   H(+) + 2 pyruvate <=> CO(2) + 2-acetyllactate  (intracellular)
   Genes: PB2503_06227 or PB2503_06317 or PB2503_06322 or MetaCyc_GI0G_1150_MONOMER or MetaCyc_GI0G_1169_MONOMER or MetaCyc_GI0G_1170_MONOMER

5. Itaconate:CoA ligase (ADP-forming), EC 6.2.1.5
   CoA + itaconate(2-) + ATP <=> itaconyl-CoA(5-) + ADP + phosphate  (intracellular)
   Genes: PB2503_10054 or PB2503_10354